One subsystem of ZS_bin_9_pep (JianfengLiu1/Biohydrogen_GEMs_iMeta), a genome-scale metabolic model of an organism or community that the file does not name: 3 reactions and 2 genes.
The model file names no subsystems; reactions are grouped by the subsystem or pathway that their identifiers have in BiGG, VMH, KEGG or MetaCyc, so a group may be only a fragment of its pathway.

1. 2C-methyl-D-erythritol 2,4 cyclodiphosphate dehydratase
   2-C-methyl-D-erythritol 2,4-cyclodiphosphate + Nicotinamide adenine dinucleotide phosphate - reduced => 1-hydroxy-2-methyl-2-(E)-butenyl 4-diphosphate + H2O + Nicotinamide adenine dinucleotide phosphate  (cytosol)
   Genes: ZS_bin_9_GM001703
   MetaNetX MNXR101451

2. 1-hydroxy-2-methyl-2-(E)-butenyl 4-diphosphate reductase (dmpp), EC 1.17.1.2
   1-hydroxy-2-methyl-2-(E)-butenyl 4-diphosphate + H+ + Nicotinamide adenine dinucleotide phosphate - reduced => Dimethylallyl diphosphate + H2O + Nicotinamide adenine dinucleotide phosphate  (cytosol)
   Genes: ZS_bin_9_GM000913
   MetaNetX MNXR97525

3. 1-hydroxy-2-methyl-2-(E)-butenyl 4-diphosphate reductase (ipdp), EC 1.17.1.2
   1-hydroxy-2-methyl-2-(E)-butenyl 4-diphosphate + H+ + Nicotinamide adenine dinucleotide phosphate - reduced => H2O + Isopentenyl diphosphate + Nicotinamide adenine dinucleotide phosphate  (cytosol)
   Genes: ZS_bin_9_GM000913
   MetaNetX MNXR100810

Genes: ZS_bin_9_GM000913, ZS_bin_9_GM001703

Subsystem: Terpenoid backbone biosynthesis